One subsystem of Ralstonia solanacearum GMI1000 iRP1476 (SysBioInra/RBApy), a genome-scale metabolic model of Ralstonia pseudosolanacearum GMI1000: 7 reactions and 3 genes.

- L_Phenylalanine + 3 4 Hydroxyphenyl pyruvate ⇌ Phenylpyruvate + L_Tyrosine in the cytoplasm. phenylalanine aminotransferase 2 (EC 2.6.1.58), encoded by RSp1424.
- 2 Phenylpyruvate + 2 ATP → 2 AMP + 2 Diphosphate + ralfuranone intermediary 1 in the cytoplasm. furanone_synthetase, encoded by RSp1419.
- H2O + ralfuranone intermediary 1 → ralfuranone intermediary 2 in the cytoplasm. furanone_hydrolayse, encoded by NoAssignment.
- ralfuranone intermediary 2 → Carbon dioxide + ralfuranone_B in the cytoplasm. furanone_decarboxylation, encoded by NoAssignment.
- ralfuranone intermediary 2 → Benzaldehyde + ralfuranone intermediary 3 in the cytoplasm. furanone retro aldo cleavage, encoded by NoAssignment.
- ralfuranone intermediary 3 → Carbon dioxide + ralfuranone in the cytoplasm. furanone_tautomerization, encoded by NoAssignment.
- Pyruvate + L_Phenylalanine ⇌ Phenylpyruvate + L_Alanine in the cytoplasm. phenylalanine aminotransferase 1 (EC 2.6.1.58), encoded by RSp1424.

Subsystem: Ralfuranone biosynthesis